Valine, leucine and isoleucine biosynthesis in an organism or community that the file does not name
Subsystem of Pseudomonas_E_iridis_S35_bc30_testmultiplegenomes (TheMEMOLab/SalmonMicrobialGenomeAtlas_SMGA), a genome-scale metabolic model of an organism or community that the file does not name. It holds 12 reactions and 10 genes.
The model file names no subsystems; reactions are grouped by the subsystem or pathway that their identifiers have in BiGG, VMH, KEGG or MetaCyc, so a group may be only a fragment of its pathway.

1. 2R 3S 3 methylmalate NAD plus oxidoreductase (R_rxn00735), EC 1.1.1.85
   CO2 + NADH + 2-Oxobutanoate <=> NAD+ + D-erythro-3-Methylmalate  (cytosol)
   Genes: Pseudomonas_E_iridis_S35_bc30__testmultiplegenomes.RAST.CDS.3550

2. L Valine pyruvate aminotransferase (R_rxn00904), EC 2.6.1.66
   Pyruvate + L-Valine <=> L-Alanine + 3-Methyl-2-oxobutanoate  (cytosol)
   Genes: Pseudomonas_E_iridis_S35_bc30__testmultiplegenomes.RAST.CDS.686

3. acetyl CoA 3 methyl 2 oxobutanoate C acetyltransferase thioester hydrolysing carboxymethyl forming (R_rxn00902), EC 2.3.3.13, 4.1.3.12
   H2O + Acetyl-CoA + 3-Methyl-2-oxobutanoate => H+ + CoA + 3-Carboxy-3-hydroxy-4-methylpentanoate  (cytosol)
   Genes: Pseudomonas_E_iridis_S35_bc30__testmultiplegenomes.RAST.CDS.904

4. 2 Isopropylmalate hydro lyase (R_rxn02789), EC 4.2.1.33
   3-Carboxy-3-hydroxy-4-methylpentanoate <=> H2O + 2-Isopropylmaleate  (cytosol)
   Genes: Pseudomonas_E_iridis_S35_bc30__testmultiplegenomes.RAST.CDS.3552 or (Pseudomonas_E_iridis_S35_bc30__testmultiplegenomes.RAST.CDS.3553 and Pseudomonas_E_iridis_S35_bc30__testmultiplegenomes.RAST.CDS.3552) or Pseudomonas_E_iridis_S35_bc30__testmultiplegenomes.RAST.CDS.3553

5. 3 Isopropylmalate hydro lyase (R_rxn02811), EC 4.2.1.33
   3-Carboxy-2-hydroxy-4-methylpentanoate <=> H2O + 2-Isopropylmaleate  (cytosol)
   Genes: Pseudomonas_E_iridis_S35_bc30__testmultiplegenomes.RAST.CDS.3552 or (Pseudomonas_E_iridis_S35_bc30__testmultiplegenomes.RAST.CDS.3552 and Pseudomonas_E_iridis_S35_bc30__testmultiplegenomes.RAST.CDS.3553) or Pseudomonas_E_iridis_S35_bc30__testmultiplegenomes.RAST.CDS.3553

6. L Isoleucine NAD plus oxidoreductasedeaminating (R_rxn01573), EC 1.4.1.9
   H2O + NAD+ + L-Isoleucine <=> H+ + Ammonium + NADH + (S)-3-Methyl-2-oxopentanoate  (cytosol)
   Genes: Pseudomonas_E_iridis_S35_bc30__testmultiplegenomes.RAST.CDS.4588

7. 3 Isopropylmalate NAD plus oxidoreductase (R_rxn03062), EC 1.1.1.85
   NAD+ + 3-Carboxy-2-hydroxy-4-methylpentanoate <=> H+ + NADH + 3-Carboxy-4-methyl-2-oxopentanoate  (cytosol)
   Genes: Pseudomonas_E_iridis_S35_bc30__testmultiplegenomes.RAST.CDS.3550

8. R01652 (R_rxn01208)
   H+ + 3-Carboxy-4-methyl-2-oxopentanoate => CO2 + 4-Methyl-2-oxopentanoate  (cytosol)
   Genes: unknown gene

9. 2 3 Dihydroxy 3 methylbutanoate NADP plus oxidoreductase isomerizing (R_rxn03068), EC 1.1.1.86
   NADP+ + (R)-2,3-Dihydroxy-3-methylbutanoate <=> H+ + NADPH + 2-Oxo-3-hydroxyisovalerate  (cytosol)
   Genes: Pseudomonas_E_iridis_S35_bc30__testmultiplegenomes.RAST.CDS.703

10. 2 3 Dihydroxy 3 methylpentanoate NADP plus oxidoreductase isomerizing (R_rxn03435), EC 1.1.1.86
   NADP+ + (R)-2,3-Dihydroxy-3-methylpentanoate <=> H+ + NADPH + (R)-3-Hydroxy-3-methyl-2-oxopentanoate  (cytosol)
   Genes: Pseudomonas_E_iridis_S35_bc30__testmultiplegenomes.RAST.CDS.703

11. 2 3 Dihydroxy 3 methylpentanoate hydro lyase (R_rxn03437), EC 4.2.1.9
   (R)-2,3-Dihydroxy-3-methylpentanoate => H2O + (S)-3-Methyl-2-oxopentanoate  (cytosol)
   Genes: Pseudomonas_E_iridis_S35_bc30__testmultiplegenomes.RAST.CDS.117

12. pyruvate 2 oxobutanoate acetaldehydetransferase decarboxylating (R_rxn08043), EC 2.2.1.6
   H+ + Pyruvate + 2-Oxobutanoate => CO2 + (S)-2-Aceto-2-hydroxybutanoate  (cytosol)
   Genes: Pseudomonas_E_iridis_S35_bc30__testmultiplegenomes.RAST.CDS.701 or Pseudomonas_E_iridis_S35_bc30__testmultiplegenomes.RAST.CDS.702